Pathway: Alanine, aspartate and glutamate metabolism - Buchnera aphidicola Sg (Schizaphis graminum)
KEGG pathway bas00250
Organism: Buchnera aphidicola Sg (Schizaphis graminum) (Prokaryotes > Bacteria > Enterobacteria > Buchnera)
Genes are placed on KEGG's reference pathway by orthology. The organism may not use every step.
Class: Metabolism > Amino acid metabolism

## Reactions
* L-Glutamine => Ammonia + L-Glutamate. L-Glutamine + H2O <=> L-Glutamate + Ammonia (R00256, EC 6.3.5.5). Catalysed by carbamoyl-phosphate synthase large subunit: carB (BUsg_137); carbamoyl-phosphate synthase small subunit: carA (BUsg_138).
* L-Glutamine => Carbamoyl phosphate. 2 ATP + L-Glutamine + HCO3- + H2O <=> 2 ADP + Orthophosphate + L-Glutamate + Carbamoyl phosphate (R00575, EC 6.3.5.5). Catalysed by carbamoyl-phosphate synthase large subunit: carB; carbamoyl-phosphate synthase small subunit: carA.
* L-Glutamine => D-Glucosamine 6-phosphate. L-Glutamine + D-Fructose 6-phosphate <=> L-Glutamate + D-Glucosamine 6-phosphate (R00768, EC 2.6.1.16). Catalysed by glutamine---fructose-6-phosphate transaminase (isomerizing): glmS (BUsg_027).
* L-Aspartate => N6-(1,2-Dicarboxyethyl)-AMP. GTP + IMP + L-Aspartate <=> GDP + Orthophosphate + N6-(1,2-Dicarboxyethyl)-AMP (R01135, EC 6.3.4.4). Catalysed by adenylosuccinate synthase: purA (BUsg_546).
* N6-(1,2-Dicarboxyethyl)-AMP => Fumarate. N6-(1,2-Dicarboxyethyl)-AMP <=> Fumarate + AMP (R01083, EC 4.3.2.2). Catalysed by adenylosuccinate lyase: purB (BUsg_253).
* L-Aspartate => N-Carbamoyl-L-aspartate. Carbamoyl phosphate + L-Aspartate <=> Orthophosphate + N-Carbamoyl-L-aspartate (R01397, EC 2.1.3.2). Catalysed by aspartate carbamoyltransferase catalytic subunit: pyrB (BUsg_357); aspartate carbamoyltransferase regulatory subunit: pyrI (BUsg_358).
* L-Aspartate => N-(L-Arginino)succinate. ATP + L-Citrulline + L-Aspartate <=> AMP + Diphosphate + N-(L-Arginino)succinate (R01954, EC 6.3.4.5). Catalysed by argininosuccinate synthase: argG (BUsg_047).
* N-(L-Arginino)succinate => Fumarate. N-(L-Arginino)succinate <=> Fumarate + L-Arginine (R01086, EC 4.3.2.1). Catalysed by argininosuccinate lyase: argH (BUsg_048).
